Pathway: Glycerolipid metabolism - Streptococcus anginosus C238
KEGG pathway sanc00561
Organism: Streptococcus anginosus C238 (Prokaryotes > Bacteria > Bacilli > Streptococcus)
Projected from a reference pathway through KEGG orthologs, so not all of it need apply to this organism.
Class: Metabolism > Lipid metabolism

Reactions:
  1-Acyl-sn-glycerol 3-phosphate => Phosphatidate. Phosphatidate + CoA <=> 1-Acyl-sn-glycerol 3-phosphate + Acyl-CoA (R02241, EC 2.3.1.51). Catalysed by 1-acyl-sn-glycerol-3-phosphate acyltransferase: SANR_1484.
  Glycerol => sn-Glycerol 3-phosphate. ATP + Glycerol <=> ADP + sn-Glycerol 3-phosphate (R00847, EC 2.7.1.30). Catalysed by glycerol kinase: glpK (SANR_1926).
  Acyl phosphate + sn-Glycerol 3-phosphate => 1-Acyl-sn-glycerol 3-phosphate. Acyl phosphate + sn-Glycerol 3-phosphate <=> 1-Acyl-sn-glycerol 3-phosphate + Orthophosphate (R12241, EC 2.3.1.275). Catalysed by acyl phosphate:glycerol-3-phosphate acyltransferase: SANR_1065.
  1,2-Diacyl-sn-glycerol => Phosphatidate. ATP + 1,2-Diacyl-sn-glycerol <=> ADP + Phosphatidate (R02240, EC 2.7.1.107). Catalysed by diacylglycerol kinase (ATP): SANR_0960.
  Diglucosyldiacylglycerol => Glycerophosphoglycoglycerolipid. Phosphatidylglycerol + Diglucosyldiacylglycerol <=> 1,2-Diacyl-sn-glycerol + Glycerophosphoglycoglycerolipid (R05081, EC 2.7.8.20). Catalysed by lipoteichoic acid synthase: SANR_1388.
  1,2-Diacyl-sn-glycerol => 1,2-Diacyl-3-alpha-D-glucosyl-sn-glycerol. UDP-glucose + 1,2-Diacyl-sn-glycerol <=> UDP + 1,2-Diacyl-3-alpha-D-glucosyl-sn-glycerol (R10850, EC 2.4.1.337). Catalysed by 1,2-diacylglycerol 3-alpha-glucosyltransferase: SANR_0688.
  1,2-Diacyl-3-alpha-D-glucosyl-sn-glycerol => alpha-Kojibiosyldiacylglycerol. UDP-glucose + 1,2-Diacyl-3-alpha-D-glucosyl-sn-glycerol <=> UDP + alpha-Kojibiosyldiacylglycerol (R05164, EC 2.4.1.208). Catalysed by 1,2-diacylglycerol-3-alpha-glucose alpha-1,2-glucosyltransferase: SANR_0687.
  alpha-Kojibiosyldiacylglycerol => Glycerophosphoglycoglycerolipid. Phosphatidylglycerol + alpha-Kojibiosyldiacylglycerol <=> 1,2-Diacyl-sn-glycerol + Glycerophosphoglycoglycerolipid (R10849, EC 2.7.8.20). Catalysed by lipoteichoic acid synthase: SANR_1388.
  Glycerol <=> Glycerone. Glycerol + NAD+ <=> Glycerone + NADH + H+ (R01034, EC 1.1.1.6). Catalysed by glycerol dehydrogenase: gldA (SANR_1431).
  Glycerone => Glycerone phosphate. Phosphoenolpyruvate + Glycerone <=> Pyruvate + Glycerone phosphate (R01012, EC 2.7.1.121). Catalysed by phosphoenolpyruvate---glycerone phosphotransferase subunit DhaK: SANR_0062; phosphoenolpyruvate---glycerone phosphotransferase subunit DhaL: SANR_0063; phosphoenolpyruvate---glycerone phosphotransferase subunit DhaM: SANR_0064.
  D-Glycerate => 2-Phospho-D-glycerate. D-Glycerate + ATP <=> 2-Phospho-D-glycerate + ADP (R08572, EC 2.7.1.165). Catalysed by glycerate 2-kinase: SANR_0727.
  Acyl-[acyl-carrier protein] => Acyl phosphate. Acyl-[acyl-carrier protein] + Orthophosphate <=> Acyl phosphate + Acyl-carrier protein (R12240, EC 2.3.1.274). Catalysed by phosphate acyltransferase: plsX (SANR_0044).
